Glutathione metabolism in Escherichia coli 2719100
Subsystem of AGORA2 Escherichia coli 2719100, a genome-scale metabolic model of Escherichia coli 2719100, version 2.01. It holds 12 reactions and 24 genes.

1. Alanyl Aminopeptidase (Cys-Gly), EC 3.4.11.1, 3.4.11.2, 3.4.11.23, 3.4.13.-, 3.4.13.18
   L-cysteinylglycine + Water => L-cysteine + Glycine  (cytosol)
   Genes: (EC2719100_RS02395 or WP_001018194.1) or EC2719100_RS26450 or EC2719100_RS15055 or EC2719100_RS06810 or EC2719100_RS02845 or EC2719100_RS05895 or (WP_000133591.1 or EC2719100_RS15710) or (EC2719100_RS05895 or EC2719100_RS01105)

2. Gamma-Glutamylcysteine Synthetase, EC 6.3.2.2
   ATP + L-cysteine + L-glutamate => ADP + gamma-L-Glutamyl-L-cysteine + proton + hydrogenphosphate  (cytosol)
   Genes: WP_001130656.1 or WP_000611804.1 or EC2719100_RS16805

3. Glutathione Synthetase, EC 6.3.2.3
   ATP + gamma-L-Glutamyl-L-cysteine + Glycine => ADP + Reduced glutathione + proton + hydrogenphosphate  (cytosol)
   Genes: EC2719100_RS18740 or WP_000593273.1

4. Glutathione: 15-HPETE oxidoreductase
   15(S)-HPETE(1-) + 2 Reduced glutathione <=> Oxidized glutathione + Water + (15S)-15-Hydroxy-5,8,11-cis-13-trans-eicosatetraenoate  (cytosol)
   Genes: WP_001154187.1 or EC2719100_RS11435

5. glutathione disulfide reductase, EC 1.8.1.7
   2 Reduced glutathione + Nicotinamide adenine dinucleotide phosphate <=> Oxidized glutathione + proton + Nicotinamide adenine dinucleotide phosphate - reduced  (cytosol)
   Genes: WP_000160808.1 or EC2719100_RS21615

6. Glutathione Peroxidase, EC 1.11.1.9
   2 Reduced glutathione + Hydrogen peroxide => Oxidized glutathione + 2 Water  (cytosol)
   Genes: (EC2719100_RS11435 or WP_001154187.1) or (EC2719100_RS11435 or WP_001154187.1)

7. Glutathione:poly(4-glutamyl-cysteinyl)glycine 4-glutamylcysteinyltransferase
   (gamma-Glutamylcysteine)n-glycine + Reduced glutathione <=> [Glu(-Cys)]n+1-Gly + Glycine  (cytosol)
   Genes: WP_000595081.1

8. 5-Oxoproline Amidohydrolase (ATP-Hydrolysing) (Ir), EC 3.5.2.9
   5-oxoprolinate + ATP + 2 Water => ADP + L-glutamate + proton + hydrogenphosphate  (cytosol)
   Genes: EC2719100_RS18690 or WP_000105566.1

9. (5-Glutamyl)-peptide:amino-acid 5-glutamyltransferase, EC 2.3.2.2
   L-3-Cyanoalanine + L-glutamate + proton <=> gamma-Glutamyl-beta-cyanoalanine + Water  (cytosol)
   Genes: EC2719100_RS21160

10. (5-Glutamyl)-peptide:amino-acid 5-glutamyltransferase, EC 2.3.2.2
   L-3-Cyanoalanine + L-glutamate + 2 proton => gamma-Glutamyl-3-aminopropiononitrile + Carbon dioxide + Water  (cytosol)
   Genes: EC2719100_RS21160

11. Gamma-glutamyltransferase, EC 2.3.2.2
   L-cysteinylglycine + L-glutamate => Reduced glutathione + Water  (cytosol)
   Genes: EC2719100_RS21160

12. trypanothione:hydroperoxide oxidoreductase
   N1,N8-Bis(glutathionyl)spermidine + Hydroperoxide <=> Water + ROH + Trypanothione disulfide  (cytosol)
   Genes: WP_001068682.1